removal of superoxide radicals in an organism or community that the file does not name
Subsystem of Oxford Tomato Core Model (nadinetoepfer/mmon-gcm), a genome-scale metabolic model of an organism or community that the file does not name. It holds 3 reactions.

1. CATAL-RXN:Catalase (CATAL_RXN_x), EC 1.11.1.6
   2 HYDROGEN-PEROXIDE → OXYGEN-MOLECULE + 2 H2O  (peroxisome)

2. SUPEROX-DISMUT-RXN:Superoxide dismutase (SUPEROX_DISMUT_RXN_p), EC 1.15.1.1
   2 SUPER-OXIDE + 2 H+ → OXYGEN-MOLECULE + HYDROGEN-PEROXIDE  (plastid)

3. SUPEROX-DISMUT-RXN:Superoxide dismutase (SUPEROX_DISMUT_RXN_c), EC 1.15.1.1
   2 H+ + 2 SUPER-OXIDE → HYDROGEN-PEROXIDE + OXYGEN-MOLECULE  (cytoplasm)